Shewanella_sp_A9_bc55_testmultiplegenomes (TheMEMOLab/SalmonMicrobialGenomeAtlas_SMGA): Starch and sucrose metabolism
Organism: an organism or community that the file does not name
5 reactions and 4 genes.
The model file names no subsystems; reactions are grouped by the subsystem or pathway that their identifiers have in BiGG, VMH, KEGG or MetaCyc, so a group may be only a fragment of its pathway.

1. ATP alpha D glucose 1 phosphate adenylyltransferase, EC 2.7.7.27
   ATP + D-Glucose 1-phosphate => Diphosphate + ADPglucose  (cytosol)
   Genes: Shewanella_sp._A9_bc55__testmultiplegenomes.RAST.CDS.4320

2. Maltose phosphate 1 beta D glucosyltransferase, EC 2.4.1.8
   Phosphate + Maltose <=> D-Glucose + Beta D Glucose 1 phosphate  (cytosol)
   Genes: Shewanella_sp._A9_bc55__testmultiplegenomes.RAST.CDS.4319

3. Amylomaltase maltotriose, EC 2.4.1.25, 2.4.1.8, 3.2.1.20
   Maltose + Maltotriose <=> D-Glucose + Maltotetraose  (cytosol)
   Genes: Shewanella_sp._A9_bc55__testmultiplegenomes.RAST.CDS.4316 or Shewanella_sp._A9_bc55__testmultiplegenomes.RAST.CDS.4315

4. Amylomaltase maltotetraose, EC 2.4.1.25, 2.4.1.8, 3.2.1.20
   Maltose + Maltotetraose <=> D-Glucose + Maltopentaose  (cytosol)
   Genes: Shewanella_sp._A9_bc55__testmultiplegenomes.RAST.CDS.4315 or Shewanella_sp._A9_bc55__testmultiplegenomes.RAST.CDS.4316

5. Amylomaltase maltopentaose, EC 2.4.1.25, 2.4.1.8, 3.2.1.20
   Maltose + Maltopentaose <=> D-Glucose + Maltohexaose  (cytosol)
   Genes: Shewanella_sp._A9_bc55__testmultiplegenomes.RAST.CDS.4315 or Shewanella_sp._A9_bc55__testmultiplegenomes.RAST.CDS.4316

Genes: Shewanella_sp._A9_bc55__testmultiplegenomes.RAST.CDS.4320, Shewanella_sp._A9_bc55__testmultiplegenomes.RAST.CDS.4319, Shewanella_sp._A9_bc55__testmultiplegenomes.RAST.CDS.4316, Shewanella_sp._A9_bc55__testmultiplegenomes.RAST.CDS.4315